Pathway: Fatty acid metabolism - Paenibacillus kribbensis
KEGG pathway pkb01212
Organism: Paenibacillus kribbensis (Prokaryotes > Bacteria > Bacilli > Paenibacillus)
Derived from the reference map by orthology, which does not show that the pathway is active here.
Class: Pathway map

[Fatty acid biosynthesis, elongation (module M00083, complete in this genome)]
(1) Acetyl-[acyl-carrier protein] + Malonyl-[acyl-carrier protein] => Acetoacetyl-[acp]. Acetyl-[acyl-carrier protein] + Malonyl-[acyl-carrier protein] <=> Acetoacetyl-[acp] + CO2 + Acyl-carrier protein (R04355, EC 2.3.1.179). Catalysed by 3-oxoacyl-[acyl-carrier-protein] synthase II: B4V02_15525, B4V02_16030, B4V02_24830.
(2) Acetoacetyl-[acp] => (3R)-3-Hydroxybutanoyl-[acyl-carrier protein]. (3R)-3-Hydroxybutanoyl-[acyl-carrier protein] + NADP+ <=> Acetoacetyl-[acp] + NADPH + H+ (R04533, EC 1.1.1.100). Catalysed by 3-oxoacyl-[acyl-carrier protein] reductase: B4V02_00210, fabG (B4V02_04815), B4V02_11705, B4V02_15010, B4V02_15535, B4V02_20720, B4V02_22525.
(3) (3R)-3-Hydroxybutanoyl-[acyl-carrier protein] => But-2-enoyl-[acyl-carrier protein]. (3R)-3-Hydroxybutanoyl-[acyl-carrier protein] <=> But-2-enoyl-[acyl-carrier protein] + H2O (R04428, EC 4.2.1.59). Catalysed by 3-hydroxyacyl-[acyl-carrier-protein] dehydratase: B4V02_02075, B4V02_24825.
(4) But-2-enoyl-[acyl-carrier protein] => Butyryl-[acp]. Butyryl-[acp] + NAD+ <=> But-2-enoyl-[acyl-carrier protein] + NADH + H+ (R04429, EC 1.3.1.9). Catalysed by enoyl-[acyl-carrier protein] reductase I: B4V02_24850; enoyl-[acyl-carrier protein] reductase / trans-2-enoyl-CoA reductase (NAD+): B4V02_07070, B4V02_16575; enoyl-[acyl-carrier protein] reductase II: B4V02_12750. Alternatively: Butyryl-[acp] + NADP+ <=> But-2-enoyl-[acyl-carrier protein] + NADPH + H+ (R04430, EC 1.3.1.10). Catalysed by enoyl-[acyl-carrier protein] reductase I: B4V02_24850.
(5) Butyryl-[acp] + Malonyl-[acyl-carrier protein] => 3-Oxohexanoyl-[acp]. Butyryl-[acp] + Malonyl-[acyl-carrier protein] <=> 3-Oxohexanoyl-[acp] + CO2 + Acyl-carrier protein (R04952, EC 2.3.1.179). Catalysed by 3-oxoacyl-[acyl-carrier-protein] synthase II: B4V02_15525, B4V02_16030, B4V02_24830.
(6) 3-Oxohexanoyl-[acp] => (3R)-3-Hydroxyhexanoyl-[acyl-carrier protein]. (3R)-3-Hydroxyhexanoyl-[acyl-carrier protein] + NADP+ <=> 3-Oxohexanoyl-[acp] + NADPH + H+ (R04953, EC 1.1.1.100). Catalysed by 3-oxoacyl-[acyl-carrier protein] reductase: B4V02_00210, fabG, B4V02_11705, B4V02_15010, B4V02_15535, B4V02_20720, B4V02_22525.
(7) (3R)-3-Hydroxyhexanoyl-[acyl-carrier protein] => trans-Hex-2-enoyl-[acp]. (3R)-3-Hydroxyhexanoyl-[acyl-carrier protein] <=> trans-Hex-2-enoyl-[acp] + H2O (R04954, EC 4.2.1.59). Catalysed by 3-hydroxyacyl-[acyl-carrier-protein] dehydratase: B4V02_02075, B4V02_24825.
(8) trans-Hex-2-enoyl-[acp] => Hexanoyl-[acp]. Hexanoyl-[acp] + NAD+ <=> trans-Hex-2-enoyl-[acp] + NADH + H+ (R04955, EC 1.3.1.9). Catalysed by enoyl-[acyl-carrier protein] reductase I: B4V02_24850; enoyl-[acyl-carrier protein] reductase / trans-2-enoyl-CoA reductase (NAD+): B4V02_07070, B4V02_16575; enoyl-[acyl-carrier protein] reductase II: B4V02_12750. Alternatively: Hexanoyl-[acp] + NADP+ <=> trans-Hex-2-enoyl-[acp] + NADPH + H+ (R04956, EC 1.3.1.10). Catalysed by enoyl-[acyl-carrier protein] reductase I: B4V02_24850.
(9) Hexanoyl-[acp] + Malonyl-[acyl-carrier protein] => 3-Oxooctanoyl-[acp]. Hexanoyl-[acp] + Malonyl-[acyl-carrier protein] <=> 3-Oxooctanoyl-[acp] + CO2 + Acyl-carrier protein (R04957, EC 2.3.1.179). Catalysed by 3-oxoacyl-[acyl-carrier-protein] synthase II: B4V02_15525, B4V02_16030, B4V02_24830.
(10) 3-Oxooctanoyl-[acp] => (3R)-3-Hydroxyoctanoyl-[acyl-carrier protein]. (3R)-3-Hydroxyoctanoyl-[acyl-carrier protein] + NADP+ <=> 3-Oxooctanoyl-[acp] + NADPH + H+ (R04536, EC 1.1.1.100). Catalysed by 3-oxoacyl-[acyl-carrier protein] reductase: B4V02_00210, fabG, B4V02_11705, B4V02_15010, B4V02_15535, B4V02_20720, B4V02_22525.
(11) (3R)-3-Hydroxyoctanoyl-[acyl-carrier protein] => trans-Oct-2-enoyl-[acp]. (3R)-3-Hydroxyoctanoyl-[acyl-carrier protein] <=> trans-Oct-2-enoyl-[acp] + H2O (R04537, EC 4.2.1.59). Catalysed by 3-hydroxyacyl-[acyl-carrier-protein] dehydratase: B4V02_02075, B4V02_24825.
(12) trans-Oct-2-enoyl-[acp] => Octanoyl-[acp]. Octanoyl-[acp] + NAD+ <=> trans-Oct-2-enoyl-[acp] + NADH + H+ (R04958, EC 1.3.1.9). Catalysed by enoyl-[acyl-carrier protein] reductase I: B4V02_24850; enoyl-[acyl-carrier protein] reductase / trans-2-enoyl-CoA reductase (NAD+): B4V02_07070, B4V02_16575; enoyl-[acyl-carrier protein] reductase II: B4V02_12750. Alternatively: Octanoyl-[acp] + NADP+ <=> trans-Oct-2-enoyl-[acp] + NADPH + H+ (R04959, EC 1.3.1.10). Catalysed by enoyl-[acyl-carrier protein] reductase I: B4V02_24850.
(13) Octanoyl-[acp] + Malonyl-[acyl-carrier protein] => 3-Oxodecanoyl-[acp]. Octanoyl-[acp] + Malonyl-[acyl-carrier protein] <=> 3-Oxodecanoyl-[acp] + CO2 + Acyl-carrier protein (R04960, EC 2.3.1.179). Catalysed by 3-oxoacyl-[acyl-carrier-protein] synthase II: B4V02_15525, B4V02_16030, B4V02_24830.
(14) 3-Oxodecanoyl-[acp] => (3R)-3-Hydroxydecanoyl-[acyl-carrier protein]. (3R)-3-Hydroxydecanoyl-[acyl-carrier protein] + NADP+ <=> 3-Oxodecanoyl-[acp] + NADPH (R04534, EC 1.1.1.100). Catalysed by 3-oxoacyl-[acyl-carrier protein] reductase: B4V02_00210, fabG, B4V02_11705, B4V02_15010, B4V02_15535, B4V02_20720, B4V02_22525.
(15) (3R)-3-Hydroxydecanoyl-[acyl-carrier protein] => trans-Dec-2-enoyl-[acp]. (3R)-3-Hydroxydecanoyl-[acyl-carrier protein] <=> trans-Dec-2-enoyl-[acp] + H2O (R04535, EC 4.2.1.59). Catalysed by 3-hydroxyacyl-[acyl-carrier-protein] dehydratase: B4V02_02075, B4V02_24825.
(16) trans-Dec-2-enoyl-[acp] => Decanoyl-[acp]. Decanoyl-[acp] + NAD+ <=> trans-Dec-2-enoyl-[acp] + NADH + H+ (R04961, EC 1.3.1.9). Catalysed by enoyl-[acyl-carrier protein] reductase I: B4V02_24850; enoyl-[acyl-carrier protein] reductase / trans-2-enoyl-CoA reductase (NAD+): B4V02_07070, B4V02_16575; enoyl-[acyl-carrier protein] reductase II: B4V02_12750. Alternatively: Decanoyl-[acp] + NADP+ <=> trans-Dec-2-enoyl-[acp] + NADPH + H+ (R04962, EC 1.3.1.10). Catalysed by enoyl-[acyl-carrier protein] reductase I: B4V02_24850.
(17) Decanoyl-[acp] + Malonyl-[acyl-carrier protein] => 3-Oxododecanoyl-[acp]. Decanoyl-[acp] + Malonyl-[acyl-carrier protein] <=> 3-Oxododecanoyl-[acp] + CO2 + Acyl-carrier protein (R04963, EC 2.3.1.179). Catalysed by 3-oxoacyl-[acyl-carrier-protein] synthase II: B4V02_15525, B4V02_16030, B4V02_24830.
(18) 3-Oxododecanoyl-[acp] => (3R)-3-Hydroxydodecanoyl-[acyl-carrier protein]. (3R)-3-Hydroxydodecanoyl-[acyl-carrier protein] + NADP+ <=> 3-Oxododecanoyl-[acp] + NADPH + H+ (R04964, EC 1.1.1.100). Catalysed by 3-oxoacyl-[acyl-carrier protein] reductase: B4V02_00210, fabG, B4V02_11705, B4V02_15010, B4V02_15535, B4V02_20720, B4V02_22525.
(19) (3R)-3-Hydroxydodecanoyl-[acyl-carrier protein] => trans-Dodec-2-enoyl-[acp]. (3R)-3-Hydroxydodecanoyl-[acyl-carrier protein] <=> trans-Dodec-2-enoyl-[acp] + H2O (R04965, EC 4.2.1.59). Catalysed by 3-hydroxyacyl-[acyl-carrier-protein] dehydratase: B4V02_02075, B4V02_24825.
(20) trans-Dodec-2-enoyl-[acp] => Dodecanoyl-[acyl-carrier protein]. Dodecanoyl-[acyl-carrier protein] + NAD+ <=> trans-Dodec-2-enoyl-[acp] + NADH + H+ (R04724, EC 1.3.1.9). Catalysed by enoyl-[acyl-carrier protein] reductase I: B4V02_24850; enoyl-[acyl-carrier protein] reductase / trans-2-enoyl-CoA reductase (NAD+): B4V02_07070, B4V02_16575; enoyl-[acyl-carrier protein] reductase II: B4V02_12750. Alternatively: Dodecanoyl-[acyl-carrier protein] + NADP+ <=> trans-Dodec-2-enoyl-[acp] + NADPH + H+ (R04725, EC 1.3.1.10). Catalysed by enoyl-[acyl-carrier protein] reductase I: B4V02_24850.
(21) Dodecanoyl-[acyl-carrier protein] + Malonyl-[acyl-carrier protein] => 3-Oxotetradecanoyl-[acp]. Dodecanoyl-[acyl-carrier protein] + Malonyl-[acyl-carrier protein] <=> 3-Oxotetradecanoyl-[acp] + CO2 + Acyl-carrier protein (R04726, EC 2.3.1.179). Catalysed by 3-oxoacyl-[acyl-carrier-protein] synthase II: B4V02_15525, B4V02_16030, B4V02_24830.
(22) 3-Oxotetradecanoyl-[acp] => (3R)-3-Hydroxytetradecanoyl-[acyl-carrier protein]. (3R)-3-Hydroxytetradecanoyl-[acyl-carrier protein] + NADP+ <=> 3-Oxotetradecanoyl-[acp] + NADPH + H+ (R04566, EC 1.1.1.100). Catalysed by 3-oxoacyl-[acyl-carrier protein] reductase: B4V02_00210, fabG, B4V02_11705, B4V02_15010, B4V02_15535, B4V02_20720, B4V02_22525.
(23) (3R)-3-Hydroxytetradecanoyl-[acyl-carrier protein] => trans-Tetradec-2-enoyl-[acp]. (3R)-3-Hydroxytetradecanoyl-[acyl-carrier protein] <=> trans-Tetradec-2-enoyl-[acp] + H2O (R04568, EC 4.2.1.59). Catalysed by 3-hydroxyacyl-[acyl-carrier-protein] dehydratase: B4V02_02075, B4V02_24825.
(24) trans-Tetradec-2-enoyl-[acp] => Tetradecanoyl-[acp]. Tetradecanoyl-[acp] + NAD+ <=> trans-Tetradec-2-enoyl-[acp] + NADH + H+ (R04966, EC 1.3.1.9). Catalysed by enoyl-[acyl-carrier protein] reductase I: B4V02_24850; enoyl-[acyl-carrier protein] reductase / trans-2-enoyl-CoA reductase (NAD+): B4V02_07070, B4V02_16575; enoyl-[acyl-carrier protein] reductase II: B4V02_12750. Alternatively: Tetradecanoyl-[acp] + NADP+ <=> trans-Tetradec-2-enoyl-[acp] + NADPH + H+ (R04967, EC 1.3.1.10). Catalysed by enoyl-[acyl-carrier protein] reductase I: B4V02_24850.
(25) Tetradecanoyl-[acp] + Malonyl-[acyl-carrier protein] => 3-Oxohexadecanoyl-[acp]. Tetradecanoyl-[acp] + Malonyl-[acyl-carrier protein] <=> 3-Oxohexadecanoyl-[acp] + CO2 + Acyl-carrier protein (R04968, EC 2.3.1.179). Catalysed by 3-oxoacyl-[acyl-carrier-protein] synthase II: B4V02_15525, B4V02_16030, B4V02_24830.
(26) 3-Oxohexadecanoyl-[acp] => (3R)-3-Hydroxypalmitoyl-[acyl-carrier protein]. (3R)-3-Hydroxypalmitoyl-[acyl-carrier protein] + NADP+ <=> 3-Oxohexadecanoyl-[acp] + NADPH + H+ (R04543, EC 1.1.1.100). Catalysed by 3-oxoacyl-[acyl-carrier protein] reductase: B4V02_00210, fabG, B4V02_11705, B4V02_15010, B4V02_15535, B4V02_20720, B4V02_22525.
(27) (3R)-3-Hydroxypalmitoyl-[acyl-carrier protein] => trans-Hexadec-2-enoyl-[acp]. (3R)-3-Hydroxypalmitoyl-[acyl-carrier protein] <=> trans-Hexadec-2-enoyl-[acp] + H2O (R04544, EC 4.2.1.59). Catalysed by 3-hydroxyacyl-[acyl-carrier-protein] dehydratase: B4V02_02075, B4V02_24825.
(28) trans-Hexadec-2-enoyl-[acp] => Hexadecanoyl-[acp]. Hexadecanoyl-[acp] + NAD+ <=> trans-Hexadec-2-enoyl-[acp] + NADH + H+ (R04969, EC 1.3.1.9). Catalysed by enoyl-[acyl-carrier protein] reductase I: B4V02_24850; enoyl-[acyl-carrier protein] reductase / trans-2-enoyl-CoA reductase (NAD+): B4V02_07070, B4V02_16575; enoyl-[acyl-carrier protein] reductase II: B4V02_12750. Alternatively: Hexadecanoyl-[acp] + NADP+ <=> trans-Hexadec-2-enoyl-[acp] + NADPH + H+ (R04970, EC 1.3.1.10). Catalysed by enoyl-[acyl-carrier protein] reductase I: B4V02_24850.

[Fatty acid biosynthesis, initiation (module M00082, complete in this genome)]
(1) Acetyl-CoA => Malonyl-CoA. ATP + Acetyl-CoA + HCO3- <=> ADP + Orthophosphate + Malonyl-CoA (R00742, EC 6.4.1.2). Catalysed by acetyl-CoA carboxylase, biotin carboxylase subunit: B4V02_10020; acetyl-CoA carboxylase carboxyl transferase subunit alpha: B4V02_17080; acetyl-CoA carboxylase carboxyl transferase subunit beta: B4V02_17085; acetyl-CoA carboxylase biotin carboxyl carrier protein: B4V02_10015.
(2) Malonyl-CoA => Malonyl-[acyl-carrier protein]. Malonyl-CoA + Acyl-carrier protein <=> CoA + Malonyl-[acyl-carrier protein] (R01626, EC 2.3.1.39). Catalysed by [acyl-carrier-protein] S-malonyltransferase: B4V02_13275, B4V02_15540.
(3) From the substrate of step 1: Acetyl-CoA => Acetyl-[acyl-carrier protein]. Reaction R01624. No gene is listed for this step.
(4) Acetyl-[acyl-carrier protein] + Malonyl-[acyl-carrier protein] => Acetoacetyl-[acp]. Reaction R04355 (B4V02_15525, B4V02_16030, B4V02_24830), as in step 1 of module M00083.
  Alternative to steps 3-4: Acetyl-CoA + Malonyl-[acyl-carrier protein] => Acetoacetyl-[acp]. Acetyl-CoA + Malonyl-[acyl-carrier protein] <=> Acetoacetyl-[acp] + CoA + CO2 (R10707, EC 2.3.1.180). Catalysed by 3-oxoacyl-[acyl-carrier-protein] synthase III: B4V02_08985, B4V02_15545, B4V02_21295, B4V02_22670.

[Further reactions]
  3-Oxohexanoyl-CoA <=> Butanoyl-CoA + Acetyl-CoA. Acetyl-CoA + Butanoyl-CoA <=> CoA + 3-Oxohexanoyl-CoA (R01177, EC 2.3.1.9). Catalysed by acetyl-CoA C-acetyltransferase: B4V02_16115.
  Acetoacetyl-CoA <=> Acetyl-CoA. 2 Acetyl-CoA <=> CoA + Acetoacetyl-CoA (R00238, EC 2.3.1.9). Catalysed by acetyl-CoA C-acetyltransferase: B4V02_16115.
  Hexadecanoic acid => Palmitoyl-CoA. ATP + Hexadecanoic acid + CoA <=> AMP + Palmitoyl-CoA + Diphosphate (R01280, EC 6.2.1.3). Catalysed by long-chain-fatty-acid---CoA ligase: B4V02_24845.
  Hexadecanoyl-[acp] => 3-Oxostearoyl-[acp]. Hexadecanoyl-[acp] + Malonyl-[acyl-carrier protein] <=> 3-Oxostearoyl-[acp] + Acyl-carrier protein + CO2 (R07762, EC 2.3.1.179). Catalysed by 3-oxoacyl-[acyl-carrier-protein] synthase II: B4V02_15525, B4V02_16030, B4V02_24830.
  3-Oxostearoyl-[acp] => (3R)-3-Hydroxyoctadecanoyl-[acyl-carrier protein]. 3-Oxostearoyl-[acp] + NADPH + H+ <=> (3R)-3-Hydroxyoctadecanoyl-[acyl-carrier protein] + NADP+ (R07763, EC 1.1.1.100). Catalysed by 3-oxoacyl-[acyl-carrier protein] reductase: B4V02_00210, fabG, B4V02_11705, B4V02_15010, B4V02_15535, B4V02_20720, B4V02_22525.
  (3R)-3-Hydroxyoctadecanoyl-[acyl-carrier protein] => (2E)-Octadecenoyl-[acp]. (3R)-3-Hydroxyoctadecanoyl-[acyl-carrier protein] <=> (2E)-Octadecenoyl-[acp] + H2O (R07764, EC 2.3.1.-, 4.2.1.-). Catalysed by 3-hydroxyacyl-[acyl-carrier-protein] dehydratase: B4V02_02075, B4V02_24825.
  (2E)-Octadecenoyl-[acp] => Octadecanoyl-[acyl-carrier protein]. (2E)-Octadecenoyl-[acp] + NADH + H+ <=> Octadecanoyl-[acyl-carrier protein] + NAD+ (R07765, EC 1.3.1.9). Catalysed by enoyl-[acyl-carrier protein] reductase I: B4V02_24850; enoyl-[acyl-carrier protein] reductase II: B4V02_12750.

[Modules complete in this genome]
  beta-Oxidation, acyl-CoA synthesis (M00086)
  Fatty acid biosynthesis, initiation (M00082)
  Fatty acid biosynthesis, elongation (M00083)

[Related pathways]
  Citrate cycle (TCA cycle)
